One subsystem of iCyc792 (Fxe/biomodels), a genome-scale metabolic model of an organism or community that the file does not name: 3 reactions and 3 genes.
The model file names no subsystems; reactions are grouped by the subsystem or pathway that their identifiers have in BiGG, VMH, KEGG or MetaCyc, so a group may be only a fragment of its pathway.

1. UDP-2,3-bis(3-hydroxytetradecanoyl)-beta-D-glucosamine:2,3-bis-(3-, EC 2.4.1.182
   UDP-2,3-bis(3-hydroxytetradecanoyl)glucosamine + Lipid X => H+ + UDP + Lipid A disaccharide  (cytosol)
   Genes: PCC7424_5044

2. (R)-3-Hydroxytetradecanoly-[acyl-carrier-protein]:UDP-N-acetyl-, EC 2.3.1.129
   UDP-N-acetylglucosamine + HMA => ACP + UDP-3-O-(beta-hydroxymyristoyl)-N-acetylglucosamine  (cytosol)
   Genes: PCC7424_5045

3. UDP-3-O-acetylglucosamine deacetylase, EC 3.5.1.-
   H2O + UDP-3-O-(beta-hydroxymyristoyl)-N-acetylglucosamine => Acetate + UDP-3-O-(beta-hydroxymyristoyl)-D-glucosamine  (cytosol)
   Genes: PCC7424_2607

Subsystem: Lipopolysaccharide biosynthesis